One subsystem of iBif452.V01.00 (beatrizgj/MDPbiomeGEM), a genome-scale metabolic model of an organism or community that the file does not name: 6 reactions and 5 genes.
The model file names no subsystems; reactions are grouped by the subsystem or pathway that their identifiers have in BiGG, VMH, KEGG or MetaCyc, so a group may be only a fragment of its pathway.

- 5,6,7,8-Tetrahydrofolate_C19H23N7O6 + Formate_CH2O2 + ATP_C10H16N5O13P3 <-> 10-Formyltetrahydrofolate_C20H23N7O7 + ADP_C10H15N5O10P2 + Phosphate_H3O4P in the cytosol. formate-tetrahydrofolate ligase, encoded by BIFADO_00373.
- 10-Formyltetrahydrofolate_C20H23N7O7 + H+ <-> 5,10-Methenyltetrahydrofolate_C20H21N7O6 + H2O_H2O in the cytosol. methenyltetrahydrofolate cyclohydrolase (EC 1.5.1.15, 3.5.4.9), encoded by BIFADO_01349.
- NADPH_C21H30N7O17P3 + 5,10-Methenyltetrahydrofolate_C20H21N7O6 <-> NADP+_C21H28N7O17P3 + 5,10-Methylenetetrahydrofolate_C20H23N7O6 in the cytosol. methylenetetrahydrofolate dehydrogenase (NADP) (EC 1.5.1.5), encoded by BIFADO_01349.
- NADH_C21H29N7O14P2 + 5,10-Methylenetetrahydrofolate_C20H23N7O6 + 2 H+ -> NAD+_C21H27N7O14P2 + 5-Methyltetrahydrofolate_C20H25N7O6 in the cytosol. 5,10-methylenetetrahydrofolate reductase (NADH) (EC 1.5.1.20), encoded by BIFADO_01249.
- NAD+_C21H27N7O14P2 + Glycine_C2H5NO2 + Tetrahydrofolate_C19H23N7O6 -> NADH_C21H29N7O14P2 + Ammonium_H3N + 5,10-Methylenetetrahydrofolate_C20H23N7O6 + CO2_CO2 in the cytosol. Glycine Cleavage System (EC 1.4.4.2, 1.8.1.4, 2.1.2.10), encoded by BIFADO_01831.
- Dihydroneopterin_C9H13N5O4 -> Glycolaldehyde_C2H4O2 + 6-hydroxymethyl dihydropterin_C7H9N5O2 in the cytosol. dihydroneopterin aldolase, encoded by BIFADO_00671.

Genes: BIFADO_01831, BIFADO_01249, BIFADO_00373, BIFADO_01349, BIFADO_00671

Subsystem: Folate Metabolism